Model Exported from COBRA Toolbox (emilpaulitz/PCM): MetaCyc:L-tyrosine biosynthesis II
Organism: an organism or community that the file does not name
4 reactions and 4 genes.

- NADP+ + Arogenate => NADPH + CO2, carbon dioxide + L-Tyrosine in the chloroplast. L-arogenate:NADP+ oxidoreductase (EC 1.3.1.78), encoded by ATTanz_1_1G24420.
- Chorismate <=> Prephenate in the chloroplast. Chorismate pyruvatemutase (EC 5.4.99.5), encoded by ATTanz_1_3G38130.
- alpha-Ketoglutarate, 2-Oxoglutarate + Arogenate <=> Glutamate + Prephenate in the chloroplast. L-arogenate:2-oxoglutarate aminotransferase (EC 2.6.1.79), encoded by ATTanz_1_2G22260.
- Oxaloacetate + Arogenate <=> Aspartate + Prephenate in the chloroplast. L-arogenate:2-oxoglutarate aminotransferase (EC 2.6.1.57, 2.6.1.78), encoded by At2g22250. Imported from aragem model, gpr from Uniprot